Andres (Talon-Jost/SynCom): bacterial bioluminescence
Organism: an organism or community that the file does not name
22 reactions and 4 genes.

1. Palmitoyl-CoA hydrolase, EC 3.1.2.2
   H2O + Palmitoyl-CoA → H+ + CoA + Palmitate  (cytosol)

2. FMNH2:NAD+ oxidoreductase, EC 1.5.1.42
   2 H+ + NADH + FMN → NAD + FMNH2  (cytosol)
   Genes: gnl_DSMZ_unitig_0_quiver_consensus_4796647_4797207

3. FMNH2:NADP+ oxidoreductase, EC 1.5.1.38
   2 H+ + NADPH + FMN → NADP + FMNH2  (cytosol)
   Genes: gnl_DSMZ_unitig_0_quiver_consensus_4796647_4797207

4. Dodecanoyl-[acyl-carrier-protein] hydrolase, EC 3.1.2.21
   H2O + Dodecanoyl-ACP → H+ + ACP + ddca  (cytosol)
   Genes: gnl_DSMZ_unitig_0_quiver_consensus_2094591_2092192 or gnl_DSMZ_unitig_0_quiver_consensus_6662399_6660216 or gnl_DSMZ_unitig_0_quiver_consensus_801568_799376

5. fatty-acyl-ACP hydrolase, EC 3.1.2.14
   H2O + Decanoyl-ACP → H+ + ACP + Decanoate  (cytosol)

6. fatty-acyl-ACP hydrolase, EC 3.1.2.14
   H2O + Myristoyl-ACP → H+ + ACP + Myristic acid  (cytosol)

7. fatty-acyl-ACP hydrolase, EC 3.1.2.14
   H2O + Octanoyl-ACP → H+ + ACP + octanoate  (cytosol)

8. decanoyl-CoA hydrolase, EC 3.1.2.2
   H2O + Decanoyl-CoA → H+ + CoA + Decanoate  (cytosol)

9. lauroyl-CoA hydrolase, EC 3.1.2.2
   H2O + Lauroyl-CoA → H+ + CoA + ddca  (cytosol)

10. myristoyl-CoA hydrolase, EC 3.1.2.2
   H2O + Myristoyl-CoA → H+ + CoA + Myristic acid  (cytosol)

11. Stearoyl-CoA hydrolase, EC 3.1.2.2
   H2O + strcoa → H+ + CoA + ocdca  (cytosol)

12. fatty-acyl-ACP hydrolase, EC 3.1.2.14
   H2O + Octadecanoyl-ACP → H+ + ACP + ocdca  (cytosol)

13. Icosanoyl-CoA hydrolase, EC 3.1.2.2
   H2O + Icosanoyl-CoA → 2 H+ + CoA + Arachidic acid  (cytosol)

14. Oleoyl-CoA hydrolase, EC 3.1.2.2
   H2O + Oleoyl-CoA → H+ + CoA + Oleate  (cytosol)

15. Linoleoyl-CoA hydrolase, EC 3.1.2.2
   H2O + Linoleoyl-CoA → 2 H+ + CoA + Linoleate  (cytosol)

16. rxn11713, EC 3.1.2.2
   H2O + alpha-Linolenoyl-CoA → 2 H+ + CoA + Linolenate  (cytosol)

17. rxn11714, EC 3.1.2.2
   H2O + (5Z,8Z,11Z,14Z,17Z)-Icosapentaenoyl-CoA → 2 H+ + CoA + Eicosapentaenoic acid  (cytosol)

18. rxn11715, EC 3.1.2.2
   H2O + (4Z,7Z,10Z,13Z,16Z,19Z)-Docosahexaenoyl-CoA → 2 H+ + CoA + Docosahexaenoic acid  (cytosol)

19. rxn11716, EC 3.1.2.2
   H2O + gamma-Linolenoyl-CoA → 2 H+ + CoA + Gamolenic acid  (cytosol)

20. rxn11717, EC 3.1.2.2
   H2O + 8,11,14-Icosatrienoyl-CoA → 2 H+ + CoA + 8,11,14-Icosatrienoate  (cytosol)

21. rxn11718, EC 3.1.2.2
   H2O + Arachidonyl-CoA → 2 H+ + CoA + Arachidonate  (cytosol)

22. RXN-9548, EC 3.1.2.14
   H2O + Stearoyl-[acyl-carrier protein] → H+ + ACP + ocdca  (cytosol)

Genes: gnl_DSMZ_unitig_0_quiver_consensus_4796647_4797207, gnl_DSMZ_unitig_0_quiver_consensus_2094591_2092192, gnl_DSMZ_unitig_0_quiver_consensus_6662399_6660216, gnl_DSMZ_unitig_0_quiver_consensus_801568_799376